Benzoate degradation in Lachnospiraceae bacterium hRUG904 / Clostridiales bacterium RUG495 / [Clostridium] sp. CAG:127 (metagenomic species pangenome msp_0039)
Subsystem of Gut microbiome atlas model msp_0039, a genome-scale metabolic model of Lachnospiraceae bacterium hRUG904 / Clostridiales bacterium RUG495 / [Clostridium] sp. CAG:127 (metagenomic species pangenome msp_0039). It holds 10 reactions.
The model file names no subsystems; reactions are grouped by the subsystem or pathway that their identifiers have in BiGG, VMH, KEGG or MetaCyc, so a group may be only a fragment of its pathway.

reaction | equation | compartment | EC | gene rule | PMID
4-hydroxybenzoate,NADH:oxygen oxidoreductase (3-hydroxylating) | NADPH + O2 + H+ + 4-Hydroxybenzoate -> H2O + NADP + Protocatechuate | cytosol | 1.14.13.2, 1.14.13.33 | - | -
Protocatechuate:oxygen 3,4-oxidoreductase (decyclizing) | O2 + Protocatechuate -> 2 H+ + 3-Carboxy-cis,cis-muconate | cytosol | 1.13.11.3 | - | -
2-Carboxy-2,5-dihydro-5-oxofuran-2-acetate lyase (decyclizing) | 4-Carboxymuconolactone <-> H+ + 3-Carboxy-cis,cis-muconate | cytosol | 5.5.1.2 | - | -
(S)-3-Hydroxybutanoyl-CoA:NADP+ oxidoreductase | NADPH + H+ + Acetoacetyl-CoA -> NADP + (S)-3-Hydroxybutyryl-CoA | cytosol | 1.1.1.157 | - | -
2-hydroxymuconic semi-aldehyde | H2O + 2-Hydroxymuconic semialdehyde -> Formate + H+ + Oxopent-4-enoate | cytosol | 3.7.1.9 | - | -
4-Carboxymuconolactone carboxy-lyase | H+ + 4-Carboxymuconolactone <-> CO2 + 3-oxoadipate-enol-lactone | cytosol | 4.1.1.44 | - | -
4-Carboxymethylbut-3-en-4-olide enol-lactonohydrolase | H2O + 3-oxoadipate-enol-lactone -> H+ + 3-Oxoadipate | cytosol | 3.1.1.24 | - | -
Succinyl-CoA:3-oxoadipate CoA-transferase | Succinyl-CoA + 3-Oxoadipate <-> Succinate + 3-Oxoadipyl-CoA | cytosol | 2.8.3.6 | - | -
2-Hydroxy-4-oxobutane-1,2,4-tricarboxylate 2,3-hydro-lyase | 4-Carboxy-4-hydroxy-2-oxoadipate <-> H2O + 4-Oxalomesaconate | cytosol | 4.2.1.83 | - | -
rxn03864 | NADH + H+ + 2-Oxocyclohexane-1-carbonyl-CoA -> NAD + 2-Hydroxycyclohexane-1-carboxyl-CoA | cytosol | 1.1.1.- | - | -